One subsystem of KBase model GCF_000284115.1, a genome-scale metabolic model of Phycisphaera mikurensis NBRC 102666: 14 reactions and 17 genes.
The model file names no subsystems; reactions are grouped by the subsystem or pathway that their identifiers have in BiGG, VMH, KEGG or MetaCyc, so a group may be only a fragment of its pathway.

- ATP + D-Ribose <-> ADP + H+ + ribose-5-phosphate in the cytosol. ATP:D-ribose 5-phosphotransferase (EC 2.7.1.15), encoded by PSMK_RS00965.
- ribose-5-phosphate <-> D-Ribulose5-phosphate in the cytosol. D-ribose-5-phosphate aldose-ketose-isomerase (EC 5.3.1.6), encoded by PSMK_RS10995 and PSMK_RS12735.
- D-Ribulose5-phosphate <-> D-Xylulose5-phosphate in the cytosol. D-Ribulose-5-phosphate 3-epimerase (EC 5.1.3.1), encoded by PSMK_RS13595.
- Glyceraldehyde3-phosphate + Sedoheptulose7-phosphate <-> ribose-5-phosphate + D-Xylulose5-phosphate in the cytosol. Sedoheptulose-7-phosphate:D-glyceraldehyde-3-phosphate glycolaldehyde transferase (EC 2.2.1.1), encoded by PSMK_RS01055 and PSMK_RS09055.
- ATP + ribose-5-phosphate <-> AMP + H+ + PRPP in the cytosol. ATP:D-ribose-5-phosphate diphosphotransferase (EC 2.7.6.1), encoded by PSMK_RS12650.
- ATP + 2-keto-3-deoxygluconate <-> ADP + H+ + 2-Keto-3-deoxy-6-phosphogluconate in the cytosol. ATP:2-dehydro-3-deoxy-D-gluconate 6-phosphotransferase (EC 2.7.1.178, 2.7.1.45), encoded by PSMK_RS13390.
- 2-Keto-3-deoxy-6-phosphogluconate <-> Pyruvate + Glyceraldehyde3-phosphate in the cytosol. 2-dehydro-3-deoxy-D-gluconate-6-phosphate D-glyceraldehyde-3-phosphate-lyase (EC 4.1.2.-, 4.1.2.14), encoded by PSMK_RS13385.
- Glyceraldehyde3-phosphate + Sedoheptulose7-phosphate <-> D-fructose-6-phosphate + D-Erythrose4-phosphate in the cytosol. sedoheptulose-7-phosphate:D-glyceraldehyde-3-phosphate glyceronetransferase (EC 2.2.1.2), encoded by PSMK_RS09815.
- deoxyribose-5-phosphate <-> Acetaldehyde + Glyceraldehyde3-phosphate in the cytosol. 2-deoxy-D-ribose-5-phosphate acetaldehyde-lyase (D-glyceraldehyde-3-phosphate-forming) (EC 4.1.2.4), encoded by PSMK_RS12955.
- ADP + H+ + deoxyribose-5-phosphate <-> ATP + Thyminose in the cytosol. Deoxyribokinase (EC 2.7.1.15), encoded by PSMK_RS00965.
- ATP + GLCN <-> ADP + H+ + 6-Phospho-D-gluconate in the cytosol. ATP:D-Gluconate 6-phosphotransferase (EC 2.7.1.12), encoded by PSMK_RS09985 and PSMK_RS11145.
- NADP + 6-Phospho-D-gluconate -> NADPH + CO2 + D-Ribulose5-phosphate in the cytosol. 6-Phospho-D-gluconate:NADP+ 2-oxidoreductase (decarboxylating) (EC 1.1.1.351, 1.1.1.44), encoded by PSMK_RS06680.
- NADP + beta-D-Glucose 6-phosphate <-> NADPH + H+ + 6-phospho-D-glucono-1-5-lactone in the cytosol. beta-D-Glucose-6-phosphate:NADP+ 1-oxoreductase (EC 1.1.1.49), encoded by PSMK_RS11965.
- H2O + 6-phospho-D-glucono-1-5-lactone -> H+ + 6-Phospho-D-gluconate in the cytosol. 6-Phospho-D-glucono-1,5-lactone lactonohydrolase (EC 3.1.1.31), encoded by PSMK_RS11945 or PSMK_RS13370.

Genes: PSMK_RS13385, PSMK_RS10995, PSMK_RS12735, PSMK_RS00965, PSMK_RS13390, PSMK_RS13595, PSMK_RS11945, PSMK_RS13370, PSMK_RS09815, PSMK_RS12955, PSMK_RS12650, PSMK_RS06680, PSMK_RS01055, PSMK_RS09055, PSMK_RS09985, PSMK_RS11145, PSMK_RS11965

Subsystem: Pentose phosphate pathway